Leucine Fermentation in an organism or community that the file does not name
Subsystem of SRR9222366.asm1 (Gibbons-Lab/2021_microbiome_course_data), a genome-scale metabolic model of an organism or community that the file does not name. It holds 5 reactions and 6 genes.
The model file names no subsystems; reactions are grouped by the subsystem or pathway that their identifiers have in BiGG, VMH, KEGG or MetaCyc, so a group may be only a fragment of its pathway.

- 4-Methyl-2-oxopentanoate + 2 H+ + Nicotinamide adenine dinucleotide - reduced → (R)-2-hydroxyisocaproate + Nicotinamide adenine dinucleotide in the cytosol. H2CPD, encoded by k79_8999_7.
- Coenzyme A + (R)-2-hydroxyisocaproate → (R)-2-hydroxyisocaproyl-CoA + H2O in the cytosol. H2CT, encoded by k79_8999_6.
- (R)-2-hydroxyisocaproyl-CoA + H+ → H2O + 2-Isocaprenoyl-CoA in the cytosol. H2CD, encoded by k79_8999_3 and k79_8999_4 and k79_8999_5.
- H+ + 2-Isocaprenoyl-CoA + Nicotinamide adenine dinucleotide - reduced → 2-Isocaproyl-CoA + Nicotinamide adenine dinucleotide in the cytosol. L2OA, encoded by k79_8999_2.
- H2O + 2-Isocaproyl-CoA → Coenzyme A + H+ + Isocaproate in the cytosol. ICCT, encoded by k79_8999_6.

Genes: k79_8999_3, k79_8999_4, k79_8999_5, k79_8999_7, k79_8999_6, k79_8999_2